ILEUSYN-PWY, PWY-3001, BRANCHED-CHAIN-AA-SYN-PWY in Pseudomonas putida KT2440
Subsystem of Generated from BioCyc Pathway/Genome Database (SystemsBioinformatics/pub-data), a genome-scale metabolic model of Pseudomonas putida KT2440. It holds 3 reactions and 7 genes.

- 2-oxobutanoate + pyruvate + H+ → (S)-2-aceto-2-hydroxybutanoate + CO2 in the CCO-CYTOSOL. 2-aceto-2-hydroxybutanoate synthase (EC 2.2.1.6), encoded by (PP_1157) or (PP_1394) or (PP_3365) or (PP_4679) or (PP_4680). BIOCYC: ACETOOHBUTSYN-RXN
- (S)-2-aceto-2-hydroxybutanoate + NADPH + H+ → (R)-2,3-dihydroxy-3-methylpentanoate + NADP+ in the CCO-CYTOSOL. ketol-acid reductoisomerase (2-Acetolactate) (EC 1.1.1.86), encoded by PP_4678. BIOCYC: ACETOOHBUTREDUCTOISOM-RXN
- (R)-2,3-dihydroxy-3-methylpentanoate → (S)-3-methyl-2-oxopentanoate + H2O in the CCO-CYTOSOL. (R)-2,3-Dihydroxy-3-methylpentanoate hydro-lyase (EC 4.2.1.9), encoded by PP_5128. BIOCYC: DIHYDROXYMETVALDEHYDRAT-RXN